Glycerophospholipid metabolism in Citrobacter koseri (part 2 of 2)
Subsystem of Citrobacter koseri ATCC BAA-895 (cgj-tang/MAMBO_MCMC_run), a genome-scale metabolic model of Citrobacter koseri. It holds 224 reactions and 29 genes.
The model file names no subsystems; reactions are grouped by the subsystem or pathway that their identifiers have in BiGG, VMH, KEGG or MetaCyc, so a group may be only a fragment of its pathway.

106. isoheptadecanoyl-CDPdiacylglycerolsn-glycerol-3-phosphate 3-phosphatidyltransferase (PGSAI17), EC 2.7.8.5
   CDP-1,2-diisoheptadecanoylglycerol (15-methyl-hexadecanoyl, iso-C17) + Glycerol 3-phosphate -> CMP + H+ + Phosphatidylglycerophosphate (15-methyl-hexadecanoyl, iso-C17)  (cytosol)
   Genes: 6666666.58943.peg.903

107. isoheptadecanoyl-Phosphatidylglycerophosphate phosphohydrolase (PGPPI17), EC 3.1.3.27
   H2O + Phosphatidylglycerophosphate (15-methyl-hexadecanoyl, iso-C17) -> Phosphatidylglycerol (15-methyl-hexadecanoyl, iso-C17) + phosphate  (cytosol)
   Genes: 6666666.58943.peg.1183 or 6666666.58943.peg.2364

108. isoheptadecanoyl-CDPdiacylglycerol-serine O-phosphatidyltransferase (PSSAI17), EC 2.7.8.8
   CDP-1,2-diisoheptadecanoylglycerol (15-methyl-hexadecanoyl, iso-C17) + L-serine -> CMP + H+ + Phosphatidylserine (15-methyl-hexadecanoyl, iso-C17)  (cytosol)
   Genes: 6666666.58943.peg.168

109. isoheptadecanoyl-phosphatidylserine decarboxylase (PSDI17), EC 4.1.1.65
   H+ + Phosphatidylserine (15-methyl-hexadecanoyl, iso-C17) -> CO2 + Phosphatidylethanolamine (15-methyl-hexadecanoyl, iso-C17)  (cytosol)
   Genes: 6666666.58943.peg.3170

110. glycerol-3-phosphate dehydrogenase (NAD) (G3PD1), EC 1.1.1.94
   Glycerol 3-phosphate + NAD+ <-> Dihydroxyacetone phosphate + H+ + NADH  (cytosol)
   Genes: 6666666.58943.peg.4359

111. glycerol 3 phosphate dehydrogenase FAD irreversible (G3PD8i)
   FAD + Glycerol 3-phosphate -> Dihydroxyacetone phosphate + FADH2  (cytosol)
   Genes: 6666666.58943.peg.473 or 6666666.58943.peg.4171 or 6666666.58943.peg.472

112. Phosphatidylglycerol synthase (n-C12:0) (PGSA120), EC 2.7.8.5
   CDP-1,2-didodecanoylglycerol + Glycerol 3-phosphate -> CMP + H+ + Phosphatidylglycerophosphate (didodecanoyl, n-C12:0)  (cytosol)
   Genes: 6666666.58943.peg.903

113. phosphatidylglycerol phosphate phosphatase (n-C14:0) (PGPP120), EC 3.1.3.27
   H2O + Phosphatidylglycerophosphate (didodecanoyl, n-C12:0) -> Phosphatidylglycerol (didodecanoyl, n-C12:0) + phosphate  (cytosol)
   Genes: 6666666.58943.peg.1183 or 6666666.58943.peg.2364

114. Phospholipase A1 (phosphatidylglycerol, n-C12:0) (PLIPA1G120), EC 3.1.1.32
   H2O + Phosphatidylglycerol (didodecanoyl, n-C12:0) -> 2-Acyl-sn-glycero-3-phosphoglycerol (n-C12:0) + laurate + H+  (cytosol)
   Genes: 6666666.58943.peg.136

115. Lysophospholipase L2 (2-acylglycerophosphoglycerol, n-C12:0) (LPLIPAL2G120), EC 3.1.1.5
   2-Acyl-sn-glycero-3-phosphoglycerol (n-C12:0) + H2O -> laurate + Glycerophosphoglycerol + H+  (cytosol)
   Genes: 6666666.58943.peg.140

116. Glycerophosphodiester phosphodiesterase (Glycerophosphoglycerol) (GPDDA4), EC 3.1.4.46
   Glycerophosphoglycerol + H2O -> Glycerol 3-phosphate + Glycerol + H+  (cytosol)
   Genes: 6666666.58943.peg.475 or 6666666.58943.peg.4191

117. Phosphatidylglycerol synthase (n-C14:0) (PGSA140), EC 2.7.8.5
   CDP-1,2-ditetradecanoylglycerol + Glycerol 3-phosphate -> CMP + H+ + Phosphatidylglycerophosphate (ditetradecanoyl, n-C14:0)  (cytosol)
   Genes: 6666666.58943.peg.903

118. phosphatidylglycerol phosphate phosphatase (n-C14:0) (PGPP140), EC 3.1.3.27
   H2O + Phosphatidylglycerophosphate (ditetradecanoyl, n-C14:0) -> Phosphatidylglycerol (ditetradecanoyl, n-C14:0) + phosphate  (cytosol)
   Genes: 6666666.58943.peg.1183 or 6666666.58943.peg.2364

119. Phospholipase A1 (phosphatidylglycerol, n-C14:0) (PLIPA1G140), EC 3.1.1.32
   H2O + Phosphatidylglycerol (ditetradecanoyl, n-C14:0) -> 2-Acyl-sn-glycero-3-phosphoglycerol (n-C14:0) + H+ + tetradecanoate (n-C14:0)  (cytosol)
   Genes: 6666666.58943.peg.136

120. Lysophospholipase L2 (2-acylglycerophosphoglycerol, n-C14:0) (LPLIPAL2G140), EC 3.1.1.5
   2-Acyl-sn-glycero-3-phosphoglycerol (n-C14:0) + H2O -> Glycerophosphoglycerol + H+ + tetradecanoate (n-C14:0)  (cytosol)
   Genes: 6666666.58943.peg.140

121. Phospholipase A2 (phosphatidylglycerol, n-C14:0) (PLIPA2G140), EC 3.1.1.4
   H2O + Phosphatidylglycerol (ditetradecanoyl, n-C14:0) -> 1-Acyl-sn-glycero-3-phosphoglycerol (n-C14:0) + H+ + tetradecanoate (n-C14:0)  (cytosol)
   Genes: 6666666.58943.peg.136

122. Lysophospholipase L1 (2-acylglycerophosphoglycerol, n-C14:0) (LPLIPAL1G140), EC 3.1.1.5
   1-Acyl-sn-glycero-3-phosphoglycerol (n-C14:0) + H2O -> Glycerophosphoglycerol + H+ + tetradecanoate (n-C14:0)  (cytosol)
   Genes: 6666666.58943.peg.140

123. Phosphatidylglycerol synthase (n-C14:1) (PGSA141), EC 2.7.8.5
   CDP-1,2-ditetradec-7-enoylglycerol + Glycerol 3-phosphate -> CMP + H+ + Phosphatidylglycerophosphate (ditetradec-7-enoyl, n-C14:1)  (cytosol)
   Genes: 6666666.58943.peg.903

124. phosphatidylglycerol phosphate phosphatase (n-C14:1) (PGPP141), EC 3.1.3.27
   H2O + Phosphatidylglycerophosphate (ditetradec-7-enoyl, n-C14:1) -> Phosphatidylglycerol (ditetradec-7-enoyl, n-C14:1) + phosphate  (cytosol)
   Genes: 6666666.58943.peg.1183 or 6666666.58943.peg.2364

125. Phospholipase A1 (phosphatidylglycerol, n-C14:1) (PLIPA1G141), EC 3.1.1.32
   H2O + Phosphatidylglycerol (ditetradec-7-enoyl, n-C14:1) -> 2-Acyl-sn-glycero-3-phosphoglycerol (n-C14:1) + H+ + tetradecenoate (n-C14:1)  (cytosol)
   Genes: 6666666.58943.peg.136

126. Lysophospholipase L2 (2-acylglycerophosphoglycerol, n-C14:1) (LPLIPAL2G141), EC 3.1.1.5
   2-Acyl-sn-glycero-3-phosphoglycerol (n-C14:1) + H2O -> Glycerophosphoglycerol + H+ + tetradecenoate (n-C14:1)  (cytosol)
   Genes: 6666666.58943.peg.140

127. Phospholipase A2 (phosphatidylglycerol, n-C14:1) (PLIPA2G141), EC 3.1.1.4
   H2O + Phosphatidylglycerol (ditetradec-7-enoyl, n-C14:1) -> 1-Acyl-sn-glycero-3-phosphoglycerol (n-C14:1) + H+ + tetradecenoate (n-C14:1)  (cytosol)
   Genes: 6666666.58943.peg.136

128. Lysophospholipase L1 (2-acylglycerophosphoglycerol, n-C14:1) (LPLIPAL1G141), EC 3.1.1.5
   1-Acyl-sn-glycero-3-phosphoglycerol (n-C14:1) + H2O -> Glycerophosphoglycerol + H+ + tetradecenoate (n-C14:1)  (cytosol)
   Genes: 6666666.58943.peg.140

129. Phosphatidylglycerol synthase (n-C16:0) (PGSA160), EC 2.7.8.5
   CDP-1,2-dihexadecanoylglycerol + Glycerol 3-phosphate -> CMP + H+ + Phosphatidylglycerophosphate (dihexadecanoyl, n-C16:0)  (cytosol)
   Genes: 6666666.58943.peg.903

130. phosphatidylglycerol phosphate phosphatase (n-C16:0) (PGPP160), EC 3.1.3.27
   H2O + Phosphatidylglycerophosphate (dihexadecanoyl, n-C16:0) -> Phosphatidylglycerol (dihexadecanoyl, n-C16:0) + phosphate  (cytosol)
   Genes: 6666666.58943.peg.1183 or 6666666.58943.peg.2364

131. Phospholipase A1 (phosphatidylglycerol, n-C16:0) (PLIPA1G160), EC 3.1.1.32
   H2O + Phosphatidylglycerol (dihexadecanoyl, n-C16:0) -> 2-Acyl-sn-glycero-3-phosphoglycerol (n-C16:0) + H+ + Hexadecanoate (n-C16:0)  (cytosol)
   Genes: 6666666.58943.peg.136

132. Lysophospholipase L2 (2-acylglycerophosphoglycerol, n-C16:0) (LPLIPAL2G160), EC 3.1.1.5
   2-Acyl-sn-glycero-3-phosphoglycerol (n-C16:0) + H2O -> Glycerophosphoglycerol + H+ + Hexadecanoate (n-C16:0)  (cytosol)
   Genes: 6666666.58943.peg.140

133. Phospholipase A2 (phosphatidylglycerol, n-C16:0) (PLIPA2G160), EC 3.1.1.4
   H2O + Phosphatidylglycerol (dihexadecanoyl, n-C16:0) -> 1-Acyl-sn-glycero-3-phosphoglycerol (n-C16:0) + H+ + Hexadecanoate (n-C16:0)  (cytosol)
   Genes: 6666666.58943.peg.136

134. Lysophospholipase L1 (2-acylglycerophosphoglycerol, n-C16:0) (LPLIPAL1G160), EC 3.1.1.5
   1-Acyl-sn-glycero-3-phosphoglycerol (n-C16:0) + H2O -> Glycerophosphoglycerol + H+ + Hexadecanoate (n-C16:0)  (cytosol)
   Genes: 6666666.58943.peg.140

135. Phosphatidylglycerol synthase (n-C16:1) (PGSA161), EC 2.7.8.5
   CDP-1,2-dihexadec-9-enoylglycerol + Glycerol 3-phosphate -> CMP + H+ + Phosphatidylglycerophosphate (dihexadec-9-enoyl, n-C16:1)  (cytosol)
   Genes: 6666666.58943.peg.903

136. phosphatidylglycerol phosphate phosphatase (n-C16:1) (PGPP161), EC 3.1.3.27
   H2O + Phosphatidylglycerophosphate (dihexadec-9-enoyl, n-C16:1) -> Phosphatidylglycerol (dihexadec-9-enoyl, n-C16:1) + phosphate  (cytosol)
   Genes: 6666666.58943.peg.1183 or 6666666.58943.peg.2364

137. Phospholipase A1 (phosphatidylglycerol, n-C16:1) (PLIPA1G161), EC 3.1.1.32
   H2O + Phosphatidylglycerol (dihexadec-9-enoyl, n-C16:1) -> 2-Acyl-sn-glycero-3-phosphoglycerol (n-C16:1) + H+ + Hexadecenoate (n-C16:1)  (cytosol)
   Genes: 6666666.58943.peg.136

138. Lysophospholipase L2 (2-acylglycerophosphoglycerol, n-C16:1) (LPLIPAL2G161), EC 3.1.1.5
   2-Acyl-sn-glycero-3-phosphoglycerol (n-C16:1) + H2O -> Glycerophosphoglycerol + H+ + Hexadecenoate (n-C16:1)  (cytosol)
   Genes: 6666666.58943.peg.140

139. Phospholipase A2 (phosphatidylglycerol, n-C16:1) (PLIPA2G161), EC 3.1.1.4
   H2O + Phosphatidylglycerol (dihexadec-9-enoyl, n-C16:1) -> 1-Acyl-sn-glycero-3-phosphoglycerol (n-C16:1) + H+ + Hexadecenoate (n-C16:1)  (cytosol)
   Genes: 6666666.58943.peg.136

140. Lysophospholipase L1 (2-acylglycerophosphoglycerol, n-C16:1) (LPLIPAL1G161), EC 3.1.1.5
   1-Acyl-sn-glycero-3-phosphoglycerol (n-C16:1) + H2O -> Glycerophosphoglycerol + H+ + Hexadecenoate (n-C16:1)  (cytosol)
   Genes: 6666666.58943.peg.140

141. Phosphatidylglycerol synthase (n-C18:0) (PGSA180), EC 2.7.8.5
   CDP-1,2-dioctadecanoylglycerol + Glycerol 3-phosphate -> CMP + H+ + Phosphatidylglycerophosphate (dioctadecanoyl, n-C18:0)  (cytosol)
   Genes: 6666666.58943.peg.903

142. phosphatidylglycerol phosphate phosphatase (n-C18:0) (PGPP180), EC 3.1.3.27
   H2O + Phosphatidylglycerophosphate (dioctadecanoyl, n-C18:0) -> Phosphatidylglycerol (dioctadecanoyl, n-C18:0) + phosphate  (cytosol)
   Genes: 6666666.58943.peg.1183 or 6666666.58943.peg.2364

143. Phospholipase A1 (phosphatidylglycerol, n-C18:0) (PLIPA1G180), EC 3.1.1.32
   H2O + Phosphatidylglycerol (dioctadecanoyl, n-C18:0) -> 2-Acyl-sn-glycero-3-phosphoglycerol (n-C18:0) + H+ + octadecanoate (n-C18:0)  (cytosol)
   Genes: 6666666.58943.peg.136

144. Lysophospholipase L2 (2-acylglycerophosphoglycerol, n-C18:0) (LPLIPAL2G180), EC 3.1.1.5
   2-Acyl-sn-glycero-3-phosphoglycerol (n-C18:0) + H2O -> Glycerophosphoglycerol + H+ + octadecanoate (n-C18:0)  (cytosol)
   Genes: 6666666.58943.peg.140

145. Phospholipase A1 (phosphatidylethanolamine, n-C18:0), reversed (PLIPA1E180rev), EC 3.1.1.32
   2-Acyl-sn-glycero-3-phosphoethanolamine (n-C18:0) + H+ + octadecanoate (n-C18:0) -> H2O + phosphatidylethanolamine (dioctadecanoyl, n-C18:0)  (cytosol)
   Genes: 6666666.58943.peg.136

146. Phospholipase A2 (phosphatidylethanolamine, n-C18:0) (PLIPA2E180), EC 3.1.1.4
   H2O + phosphatidylethanolamine (dioctadecanoyl, n-C18:0) -> 1-Acyl-sn-glycero-3-phosphoethanolamine (n-C18:0) + H+ + octadecanoate (n-C18:0)  (cytosol)
   Genes: 6666666.58943.peg.136

147. Lysophospholipase L1 (2-acylglycerophosphoethanolamine, n-C18:0) (LPLIPAL1E180), EC 3.1.1.5
   1-Acyl-sn-glycero-3-phosphoethanolamine (n-C18:0) + H2O -> sn-Glycero-3-phosphoethanolamine + H+ + octadecanoate (n-C18:0)  (cytosol)
   Genes: 6666666.58943.peg.140

148. Glycerophosphodiester phosphodiesterase (Glycerophosphoethanolamine) (GPDDA2), EC 3.1.4.46
   sn-Glycero-3-phosphoethanolamine + H2O -> etha + Glycerol 3-phosphate + H+  (cytosol)
   Genes: 6666666.58943.peg.475 or 6666666.58943.peg.4191

149. Phosphatidylglycerol synthase (n-C18:1) (PGSA181), EC 2.7.8.5
   CDP-1,2-dioctadec-11-enoylglycerol + Glycerol 3-phosphate -> CMP + H+ + Phosphatidylglycerophosphate (dioctadec-11-enoyl, n-C18:1)  (cytosol)
   Genes: 6666666.58943.peg.903

150. phosphatidylglycerol phosphate phosphatase (n-C18:1) (PGPP181), EC 3.1.3.27
   H2O + Phosphatidylglycerophosphate (dioctadec-11-enoyl, n-C18:1) -> Phosphatidylglycerol (dioctadec-11-enoyl, n-C18:1) + phosphate  (cytosol)
   Genes: 6666666.58943.peg.1183 or 6666666.58943.peg.2364

151. Phospholipase A1 (phosphatidylglycerol, n-C18:1) (PLIPA1G181), EC 3.1.1.32
   H2O + Phosphatidylglycerol (dioctadec-11-enoyl, n-C18:1) -> 2-Acyl-sn-glycero-3-phosphoglycerol (n-C18:1) + H+ + octadecenoate (n-C18:1)  (cytosol)
   Genes: 6666666.58943.peg.136

152. Lysophospholipase L2 (2-acylglycerophosphoglycerol, n-C18:1) (LPLIPAL2G181), EC 3.1.1.5
   2-Acyl-sn-glycero-3-phosphoglycerol (n-C18:1) + H2O -> Glycerophosphoglycerol + H+ + octadecenoate (n-C18:1)  (cytosol)
   Genes: 6666666.58943.peg.140

153. Phospholipase A2 (phosphatidylglycerol, n-C18:1) (PLIPA2G181), EC 3.1.1.4
   H2O + Phosphatidylglycerol (dioctadec-11-enoyl, n-C18:1) -> 1-Acyl-sn-glycero-3-phosphoglycerol (n-C18:1) + H+ + octadecenoate (n-C18:1)  (cytosol)
   Genes: 6666666.58943.peg.136

154. Lysophospholipase L1 (2-acylglycerophosphoglycerol, n-C18:1) (LPLIPAL1G181), EC 3.1.1.5
   1-Acyl-sn-glycero-3-phosphoglycerol (n-C18:1) + H2O -> Glycerophosphoglycerol + H+ + octadecenoate (n-C18:1)  (cytosol)
   Genes: 6666666.58943.peg.140

155. Phospholipase A2 (phosphatidylglycerol, n-C18:0) (PLIPA2G180), EC 3.1.1.4
   H2O + Phosphatidylglycerol (dioctadecanoyl, n-C18:0) -> 1-Acyl-sn-glycero-3-phosphoglycerol (n-C18:0) + H+ + octadecanoate (n-C18:0)  (cytosol)
   Genes: 6666666.58943.peg.136

156. Lysophospholipase L1 (2-acylglycerophosphoglycerol, n-C18:0) (LPLIPAL1G180), EC 3.1.1.5
   1-Acyl-sn-glycero-3-phosphoglycerol (n-C18:0) + H2O -> Glycerophosphoglycerol + H+ + octadecanoate (n-C18:0)  (cytosol)
   Genes: 6666666.58943.peg.140

157. Phospholipase A2 (phosphatidylglycerol, n-C12:0) (PLIPA2G120), EC 3.1.1.4
   H2O + Phosphatidylglycerol (didodecanoyl, n-C12:0) -> 1-Acyl-sn-glycero-3-phosphoglycerol (n-C12:0) + laurate + H+  (cytosol)
   Genes: 6666666.58943.peg.136

158. Lysophospholipase L1 (2-acylglycerophosphoglycerol, n-C12:0) (LPLIPAL1G120), EC 3.1.1.5
   1-Acyl-sn-glycero-3-phosphoglycerol (n-C12:0) + H2O -> laurate + Glycerophosphoglycerol + H+  (cytosol)
   Genes: 6666666.58943.peg.140

159. Phospholipase A2 (phosphatidate, n-C18:1) (PLIPA2A181), EC 3.1.1.4
   H2O + 1,2-dioctadec-11-enoyl-sn-glycerol 3-phosphate -> 1-octadec-11-enoyl-sn-glycerol 3-phosphate + H+ + octadecenoate (n-C18:1)  (cytosol)
   Genes: 6666666.58943.peg.136

160. Lysophospholipase L1 (2-acylglycerophosphotidate, n-C18:1) (LPLIPAL1A181), EC 3.1.1.5
   1-octadec-11-enoyl-sn-glycerol 3-phosphate + H2O -> Glycerol 3-phosphate + H+ + octadecenoate (n-C18:1)  (cytosol)
   Genes: 6666666.58943.peg.140

161. Phosphatidylserine syntase (n-C18:1) (PSSA181), EC 2.7.8.8
   CDP-1,2-dioctadec-11-enoylglycerol + L-serine -> CMP + H+ + phosphatidylserine (dioctadec-11-enoyl, n-C18:1)  (cytosol)
   Genes: 6666666.58943.peg.168

162. Phosphatidylserine decarboxylase (n-C18:1) (PSD181), EC 4.1.1.65
   H+ + phosphatidylserine (dioctadec-11-enoyl, n-C18:1) -> CO2 + phosphatidylethanolamine (dioctadec-11-enoyl, n-C18:1)  (cytosol)
   Genes: 6666666.58943.peg.3170

163. Phospholipase A1 (phosphatidylethanolamine, n-C18:1) (PLIPA1E181), EC 3.1.1.32
   H2O + phosphatidylethanolamine (dioctadec-11-enoyl, n-C18:1) -> 2-Acyl-sn-glycero-3-phosphoethanolamine (n-C18:1) + H+ + octadecenoate (n-C18:1)  (cytosol)
   Genes: 6666666.58943.peg.136

164. Lysophospholipase L2 (2-acylglycerophosphoethanolamine, n-C18:1) (LPLIPAL2E181), EC 3.1.1.5
   2-Acyl-sn-glycero-3-phosphoethanolamine (n-C18:1) + H2O -> sn-Glycero-3-phosphoethanolamine + H+ + octadecenoate (n-C18:1)  (cytosol)
   Genes: 6666666.58943.peg.140

165. Phospholipase A2 (phosphatidylethanolamine, n-C18:1) (PLIPA2E181), EC 3.1.1.4
   H2O + phosphatidylethanolamine (dioctadec-11-enoyl, n-C18:1) -> 1-Acyl-sn-glycero-3-phosphoethanolamine (n-C18:1) + H+ + octadecenoate (n-C18:1)  (cytosol)
   Genes: 6666666.58943.peg.136

166. Lysophospholipase L1 (2-acylglycerophosphoethanolamine, n-C18:1) (LPLIPAL1E181), EC 3.1.1.5
   1-Acyl-sn-glycero-3-phosphoethanolamine (n-C18:1) + H2O -> sn-Glycero-3-phosphoethanolamine + H+ + octadecenoate (n-C18:1)  (cytosol)
   Genes: 6666666.58943.peg.140

167. Phospholipase A2 (phosphatidate, n-C18:0) (PLIPA2A180), EC 3.1.1.4
   H2O + 1,2-dioctadecanoyl-sn-glycerol 3-phosphate -> 1-octadecanoyl-sn-glycerol 3-phosphate + H+ + octadecanoate (n-C18:0)  (cytosol)
   Genes: 6666666.58943.peg.136

168. 1-octadecanoyl-sn-glycerol 3-phosphate O-acyltransferase (n-C18:0) (AGPAT180), EC 2.3.1.51
   1-octadecanoyl-sn-glycerol 3-phosphate + Octadecanoyl-ACP (n-C18:0ACP) -> acyl carrier protein + 1,2-dioctadecanoyl-sn-glycerol 3-phosphate  (cytosol)
   Genes: 6666666.58943.peg.3798 or 6666666.58943.peg.2717

169. Lysophospholipase L1 (2-acylglycerophosphotidate, n-C18:0) (LPLIPAL1A180), EC 3.1.1.5
   1-octadecanoyl-sn-glycerol 3-phosphate + H2O -> Glycerol 3-phosphate + H+ + octadecanoate (n-C18:0)  (cytosol)
   Genes: 6666666.58943.peg.140

170. Phosphatidylserine syntase (n-C18:0) (PSSA180), EC 2.7.8.8
   CDP-1,2-dioctadecanoylglycerol + L-serine -> CMP + H+ + phosphatidylserine (dioctadecanoyl, n-C18:0)  (cytosol)
   Genes: 6666666.58943.peg.168

171. Phosphatidylserine decarboxylase (n-C18:0) (PSD180), EC 4.1.1.65
   H+ + phosphatidylserine (dioctadecanoyl, n-C18:0) -> CO2 + phosphatidylethanolamine (dioctadecanoyl, n-C18:0)  (cytosol)
   Genes: 6666666.58943.peg.3170

172. Phospholipase A2 (phosphatidate, n-C16:1) (PLIPA2A161), EC 3.1.1.4
   H2O + 1,2-dihexadec-9-enoyl-sn-glycerol 3-phosphate -> 1-hexadec-9-enoyl-sn-glycerol 3-phosphate + H+ + Hexadecenoate (n-C16:1)  (cytosol)
   Genes: 6666666.58943.peg.136

173. Lysophospholipase L1 (2-acylglycerophosphotidate, n-C16:1) (LPLIPAL1A161), EC 3.1.1.5
   1-hexadec-9-enoyl-sn-glycerol 3-phosphate + H2O -> Glycerol 3-phosphate + H+ + Hexadecenoate (n-C16:1)  (cytosol)
   Genes: 6666666.58943.peg.140

174. Phosphatidylserine syntase (n-C16:1) (PSSA161), EC 2.7.8.8
   CDP-1,2-dihexadec-9-enoylglycerol + L-serine -> CMP + H+ + phosphatidylserine (dihexadec-9-enoyl, n-C16:1)  (cytosol)
   Genes: 6666666.58943.peg.168

175. Phosphatidylserine decarboxylase (n-C16:1) (PSD161), EC 4.1.1.65
   H+ + phosphatidylserine (dihexadec-9-enoyl, n-C16:1) -> CO2 + phosphatidylethanolamine (dihexadec-9enoyl, n-C16:1)  (cytosol)
   Genes: 6666666.58943.peg.3170

176. Phospholipase A1 (phosphatidylethanolamine, n-C16:1) (PLIPA1E161), EC 3.1.1.32
   H2O + phosphatidylethanolamine (dihexadec-9enoyl, n-C16:1) -> 2-Acyl-sn-glycero-3-phosphoethanolamine (n-C16:1) + H+ + Hexadecenoate (n-C16:1)  (cytosol)
   Genes: 6666666.58943.peg.136

177. Lysophospholipase L2 (2-acylglycerophosphoethanolamine, n-C16:1) (LPLIPAL2E161), EC 3.1.1.5
   2-Acyl-sn-glycero-3-phosphoethanolamine (n-C16:1) + H2O -> sn-Glycero-3-phosphoethanolamine + H+ + Hexadecenoate (n-C16:1)  (cytosol)
   Genes: 6666666.58943.peg.140

178. Phospholipase A2 (phosphatidylethanolamine, n-C16:1) (PLIPA2E161), EC 3.1.1.4
   H2O + phosphatidylethanolamine (dihexadec-9enoyl, n-C16:1) -> 1-Acyl-sn-glycero-3-phosphoethanolamine (n-C16:1) + H+ + Hexadecenoate (n-C16:1)  (cytosol)
   Genes: 6666666.58943.peg.136

179. Lysophospholipase L1 (2-acylglycerophosphoethanolamine, n-C16:1) (LPLIPAL1E161), EC 3.1.1.5
   1-Acyl-sn-glycero-3-phosphoethanolamine (n-C16:1) + H2O -> sn-Glycero-3-phosphoethanolamine + H+ + Hexadecenoate (n-C16:1)  (cytosol)
   Genes: 6666666.58943.peg.140

180. Phospholipase A2 (phosphatidate, n-C16:0) (PLIPA2A160), EC 3.1.1.4
   H2O + 1,2-dihexadecanoyl-sn-glycerol 3-phosphate -> 1-hexadecanoyl-sn-glycerol 3-phosphate + H+ + Hexadecanoate (n-C16:0)  (cytosol)
   Genes: 6666666.58943.peg.136

181. 1-hexadecanoyl-sn-glycerol 3-phosphate O-acyltransferase (n-C16:0) (AGPAT160), EC 2.3.1.51
   1-hexadecanoyl-sn-glycerol 3-phosphate + Palmitoyl-ACP (n-C16:0ACP) -> acyl carrier protein + 1,2-dihexadecanoyl-sn-glycerol 3-phosphate  (cytosol)
   Genes: 6666666.58943.peg.3798 or 6666666.58943.peg.2717

182. Lysophospholipase L1 (2-acylglycerophosphotidate, n-C16:0) (LPLIPAL1A160), EC 3.1.1.5
   1-hexadecanoyl-sn-glycerol 3-phosphate + H2O -> Glycerol 3-phosphate + H+ + Hexadecanoate (n-C16:0)  (cytosol)
   Genes: 6666666.58943.peg.140

183. Phosphatidylserine syntase (n-C16:0) (PSSA160), EC 2.7.8.8
   CDP-1,2-dihexadecanoylglycerol + L-serine -> CMP + H+ + phosphatidylserine (dihexadecanoyl, n-C16:0)  (cytosol)
   Genes: 6666666.58943.peg.168

184. Phosphatidylserine decarboxylase (n-C16:0) (PSD160), EC 4.1.1.65
   H+ + phosphatidylserine (dihexadecanoyl, n-C16:0) -> CO2 + phosphatidylethanolamine (dihexadecanoyl, n-C16:0)  (cytosol)
   Genes: 6666666.58943.peg.3170

185. Phospholipase A2 (phosphatidylethanolamine, n-C16:0) (PLIPA2E160), EC 3.1.1.4
   H2O + phosphatidylethanolamine (dihexadecanoyl, n-C16:0) -> 1-Acyl-sn-glycero-3-phosphoethanolamine (n-C16:0) + H+ + Hexadecanoate (n-C16:0)  (cytosol)
   Genes: 6666666.58943.peg.136

186. Lysophospholipase L1 (2-acylglycerophosphoethanolamine, n-C16:0) (LPLIPAL1E160), EC 3.1.1.5
   1-Acyl-sn-glycero-3-phosphoethanolamine (n-C16:0) + H2O -> sn-Glycero-3-phosphoethanolamine + H+ + Hexadecanoate (n-C16:0)  (cytosol)
   Genes: 6666666.58943.peg.140

187. Phospholipase A2 (phosphatidate, n-C14:1) (PLIPA2A141), EC 3.1.1.4
   H2O + 1,2-ditetradec-7-enoyl-sn-glycerol 3-phosphate -> 1-tetradec-7-enoyl-sn-glycerol 3-phosphate + H+ + tetradecenoate (n-C14:1)  (cytosol)
   Genes: 6666666.58943.peg.136

188. Lysophospholipase L1 (2-acylglycerophosphotidate, n-C14:1) (LPLIPAL1A141), EC 3.1.1.5
   1-tetradec-7-enoyl-sn-glycerol 3-phosphate + H2O -> Glycerol 3-phosphate + H+ + tetradecenoate (n-C14:1)  (cytosol)
   Genes: 6666666.58943.peg.140

189. Phosphatidylserine syntase (n-C14:1) (PSSA141), EC 2.7.8.8
   CDP-1,2-ditetradec-7-enoylglycerol + L-serine -> CMP + H+ + phosphatidylserine (ditetradec-7-enoyl, n-C14:1)  (cytosol)
   Genes: 6666666.58943.peg.168

190. Phosphatidylserine decarboxylase (n-C14:1) (PSD141), EC 4.1.1.65
   H+ + phosphatidylserine (ditetradec-7-enoyl, n-C14:1) -> CO2 + phosphatidylethanolamine (ditetradec-7-enoyl, n-C14:1)  (cytosol)
   Genes: 6666666.58943.peg.3170

191. Phospholipase A1 (phosphatidylethanolamine, n-C14:1) (PLIPA1E141), EC 3.1.1.32
   H2O + phosphatidylethanolamine (ditetradec-7-enoyl, n-C14:1) -> 2-Acyl-sn-glycero-3-phosphoethanolamine (n-C14:1) + H+ + tetradecenoate (n-C14:1)  (cytosol)
   Genes: 6666666.58943.peg.136

192. Lysophospholipase L2 (2-acylglycerophosphoethanolamine, n-C14:1) (LPLIPAL2E141), EC 3.1.1.5
   2-Acyl-sn-glycero-3-phosphoethanolamine (n-C14:1) + H2O -> sn-Glycero-3-phosphoethanolamine + H+ + tetradecenoate (n-C14:1)  (cytosol)
   Genes: 6666666.58943.peg.140

193. Phospholipase A2 (phosphatidylethanolamine, n-C14:1) (PLIPA2E141), EC 3.1.1.4
   H2O + phosphatidylethanolamine (ditetradec-7-enoyl, n-C14:1) -> 1-Acyl-sn-glycero-3-phosphoethanolamine (n-C14:1) + H+ + tetradecenoate (n-C14:1)  (cytosol)
   Genes: 6666666.58943.peg.136

194. Lysophospholipase L1 (2-acylglycerophosphoethanolamine, n-C14:1) (LPLIPAL1E141), EC 3.1.1.5
   1-Acyl-sn-glycero-3-phosphoethanolamine (n-C14:1) + H2O -> sn-Glycero-3-phosphoethanolamine + H+ + tetradecenoate (n-C14:1)  (cytosol)
   Genes: 6666666.58943.peg.140

195. Phospholipase A2 (phosphatidate, n-C12:0) (PLIPA2A120), EC 3.1.1.4
   H2O + 1,2-didodecanoyl-sn-glycerol 3-phosphate -> 1-acyl-sn-glycerol 3-phosphate(2-) + laurate + H+  (cytosol)
   Genes: 6666666.58943.peg.136

196. Lysophospholipase L1 (2-acylglycerophosphotidate, n-C12:0) (LPLIPAL1A120), EC 3.1.1.5
   1-acyl-sn-glycerol 3-phosphate(2-) + H2O -> laurate + Glycerol 3-phosphate + H+  (cytosol)
   Genes: 6666666.58943.peg.140

197. Phosphatidylserine syntase (n-C12:0) (PSSA120), EC 2.7.8.8
   CDP-1,2-didodecanoylglycerol + L-serine -> CMP + H+ + phosphatidylserine (didodecanoyl, n-C12:0)  (cytosol)
   Genes: 6666666.58943.peg.168

198. Phosphatidylserine decarboxylase (n-C12:0) (PSD120), EC 4.1.1.65
   H+ + phosphatidylserine (didodecanoyl, n-C12:0) -> CO2 + phosphatidylethanolamine (didodecanoyl, n-C12:0)  (cytosol)
   Genes: 6666666.58943.peg.3170

199. Phospholipase A1 (phosphatidylethanolamine, n-C12:0) (PLIPA1E120), EC 3.1.1.32
   H2O + phosphatidylethanolamine (didodecanoyl, n-C12:0) -> 2-Acyl-sn-glycero-3-phosphoethanolamine (n-C12:0) + laurate + H+  (cytosol)
   Genes: 6666666.58943.peg.136

200. Lysophospholipase L2 (2-acylglycerophosphoethanolamine, n-C12:0) (LPLIPAL2E120), EC 3.1.1.5
   2-Acyl-sn-glycero-3-phosphoethanolamine (n-C12:0) + H2O -> laurate + sn-Glycero-3-phosphoethanolamine + H+  (cytosol)
   Genes: 6666666.58943.peg.140

201. Phospholipase A2 (phosphatidylethanolamine, n-C12:0) (PLIPA2E120), EC 3.1.1.4
   H2O + phosphatidylethanolamine (didodecanoyl, n-C12:0) -> 1-Acyl-sn-glycero-3-phosphoethanolamine (n-C12:0) + laurate + H+  (cytosol)
   Genes: 6666666.58943.peg.136

202. Lysophospholipase L1 (2-acylglycerophosphoethanolamine, n-C12:0) (LPLIPAL1E120), EC 3.1.1.5
   1-Acyl-sn-glycero-3-phosphoethanolamine (n-C12:0) + H2O -> laurate + sn-Glycero-3-phosphoethanolamine + H+  (cytosol)
   Genes: 6666666.58943.peg.140

203. Phosphatidylserine syntase (n-C14:0) (PSSA140), EC 2.7.8.8
   CDP-1,2-ditetradecanoylglycerol + L-serine -> CMP + H+ + phosphatidylserine (ditetradecanoyl, n-C14:0)  (cytosol)
   Genes: 6666666.58943.peg.168

204. Phosphatidylserine decarboxylase (n-C14:0) (PSD140), EC 4.1.1.65
   H+ + phosphatidylserine (ditetradecanoyl, n-C14:0) -> CO2 + phosphatidylethanolamine (ditetradecanoyl, n-C14:0)  (cytosol)
   Genes: 6666666.58943.peg.3170

205. Phospholipase A1 (phosphatidylethanolamine, n-C14:0) (PLIPA1E140), EC 3.1.1.32
   H2O + phosphatidylethanolamine (ditetradecanoyl, n-C14:0) -> 2-Acyl-sn-glycero-3-phosphoethanolamine (n-C14:0) + H+ + tetradecanoate (n-C14:0)  (cytosol)
   Genes: 6666666.58943.peg.136

206. Lysophospholipase L2 (2-acylglycerophosphoethanolamine, n-C14:0) (LPLIPAL2E140), EC 3.1.1.5
   2-Acyl-sn-glycero-3-phosphoethanolamine (n-C14:0) + H2O -> sn-Glycero-3-phosphoethanolamine + H+ + tetradecanoate (n-C14:0)  (cytosol)
   Genes: 6666666.58943.peg.140

207. Phospholipase A2 (phosphatidylethanolamine, n-C14:0) (PLIPA2E140), EC 3.1.1.4
   H2O + phosphatidylethanolamine (ditetradecanoyl, n-C14:0) -> 1-Acyl-sn-glycero-3-phosphoethanolamine (n-C14:0) + H+ + tetradecanoate (n-C14:0)  (cytosol)
   Genes: 6666666.58943.peg.136

208. Lysophospholipase L1 (2-acylglycerophosphoethanolamine, n-C14:0) (LPLIPAL1E140), EC 3.1.1.5
   1-Acyl-sn-glycero-3-phosphoethanolamine (n-C14:0) + H2O -> sn-Glycero-3-phosphoethanolamine + H+ + tetradecanoate (n-C14:0)  (cytosol)
   Genes: 6666666.58943.peg.140

209. diacylglycerol kinase (n-C12:0) (DAGK120), EC 2.7.1.107
   1,2-Diacyl-sn-glycerol (didodecanoyl, n-C12:0) + ATP -> ADP + H+ + 1,2-didodecanoyl-sn-glycerol 3-phosphate  (cytosol)
   Genes: 6666666.58943.peg.3349

210. diacylglycerol kinase (n-C14:0) (DAGK140), EC 2.7.1.107
   1,2-Diacyl-sn-glycerol (ditetradecanoyl, n-C14:0) + ATP -> ADP + H+ + 1,2-ditetradecanoyl-sn-glycerol 3-phosphate  (cytosol)
   Genes: 6666666.58943.peg.3349

211. diacylglycerol kinase (n-C14:1) (DAGK141), EC 2.7.1.107
   1,2-Diacyl-sn-glycerol (ditetradec-7-enoyl, n-C14:1) + ATP -> ADP + H+ + 1,2-ditetradec-7-enoyl-sn-glycerol 3-phosphate  (cytosol)
   Genes: 6666666.58943.peg.3349

212. diacylglycerol kinase (n-C16:0) (DAGK160), EC 2.7.1.107
   1,2-Diacyl-sn-glycerol (dihexadecanoyl, n-C16:0) + ATP -> ADP + H+ + 1,2-dihexadecanoyl-sn-glycerol 3-phosphate  (cytosol)
   Genes: 6666666.58943.peg.3349

213. diacylglycerol kinase (n-C16:1) (DAGK161), EC 2.7.1.107
   1,2-Diacyl-sn-glycerol (dihexadec-9-enoyl, n-C16:1) + ATP -> ADP + H+ + 1,2-dihexadec-9-enoyl-sn-glycerol 3-phosphate  (cytosol)
   Genes: 6666666.58943.peg.3349

214. diacylglycerol kinase (n-C18:0) (DAGK180), EC 2.7.1.107
   1,2-Diacyl-sn-glycerol (dioctadecanoyl, n-C18:0) + ATP -> ADP + H+ + 1,2-dioctadecanoyl-sn-glycerol 3-phosphate  (cytosol)
   Genes: 6666666.58943.peg.3349

215. diacylglycerol kinase (n-C18:1) (DAGK181), EC 2.7.1.107
   1,2-Diacyl-sn-glycerol (dioctadec-11-enoyl, n-C18:1) + ATP -> ADP + H+ + 1,2-dioctadec-11-enoyl-sn-glycerol 3-phosphate  (cytosol)
   Genes: 6666666.58943.peg.3349

216. Glycerophosphodiester phosphodiesterase (Glycerophosphocholine) (GPDDA1), EC 3.1.4.46
   sn-Glycero-3-phosphocholine + H2O -> Choline + Glycerol 3-phosphate + H+  (cytosol)
   Genes: 6666666.58943.peg.475 or 6666666.58943.peg.4191

217. anteisoheptadecanoyl-Diacylglycerol kinase (IAHDGK), EC 2.7.1.107
   1,2-Dianteisoheptadecanoyl-sn-glycerol + ATP -> ADP + H+ + 1,2-dianteisoheptadecanoyl-sn-glycerol 3-phosphate (14-methyl-hexadecanoyl, anteiso-C17)  (cytosol)
   Genes: 6666666.58943.peg.3349

218. anteisopentadecanoyl-Diacylglycerol kinase (IAPDGK), EC 2.7.1.107
   1,2-Dianteisopentadecanoyl-sn-glycerol + ATP -> ADP + H+ + 1,2-dianteisopentadecanoyl-sn-glycerol 3-phosphate (12-methyl-tetradecanoyl, anteiso-C15)  (cytosol)
   Genes: 6666666.58943.peg.3349

219. isoheptadecanoyl-Diacylglycerol kinase (IHDGK), EC 2.7.1.107
   1,2-Diisoheptadecanoyl-sn-glycerol + ATP -> ADP + H+ + 1,2-diisoheptadecanoyl-sn-glycerol 3-phosphate (15-methyl-hexadecanoyl, iso-C17)  (cytosol)
   Genes: 6666666.58943.peg.3349

220. isohexadecanoyl-Diacylglycerol kinase (IHXDGK), EC 2.7.1.107
   1,2-Diisohexadecanoyl-sn-glycerol + ATP -> ADP + H+ + 1,2-diisohexadecanoyl-sn-glycerol 3-phosphate (14-methyl-pentadecanoyl, iso-C16)  (cytosol)
   Genes: 6666666.58943.peg.3349

221. isopentadecanoyl-Diacylglycerol kinase (IPDGK), EC 2.7.1.107
   1,2-Diisopentadecanoyl-sn-glycerol + ATP -> ADP + H+ + 1,2-diisopentadecanoyl-sn-glycerol 3-phosphate (13-methyl-tetradecanoyl, iso-C15)  (cytosol)
   Genes: 6666666.58943.peg.3349

222. isotetradecanoyl-Diacylglycerol kinase (ITDGK), EC 2.7.1.107
   1,2-Diisotetradecanoyl-sn-glycerol + ATP -> ADP + H+ + 1,2-diisotetradecanoyl-sn-glycerol 3-phosphate (12-methyl-tridecanoyl, iso-C14)  (cytosol)
   Genes: 6666666.58943.peg.3349

223. Lysophospholipase L2 (2-acylglycerophosphoethanolamine, n-C16:0) (LPLIPAL2E160), EC 3.1.1.5
   2-Acyl-sn-glycero-3-phosphoethanolamine (n-C16:0) + H2O -> sn-Glycero-3-phosphoethanolamine + H+ + Hexadecanoate (n-C16:0)  (cytosol)
   Genes: 6666666.58943.peg.140

224. Lysophospholipase L2 (2-acylglycerophosphoethanolamine, n-C18:0) (LPLIPAL2E180), EC 3.1.1.5
   2-Acyl-sn-glycero-3-phosphoethanolamine (n-C18:0) + H2O -> sn-Glycero-3-phosphoethanolamine + H+ + octadecanoate (n-C18:0)  (cytosol)
   Genes: 6666666.58943.peg.140